A KEGG organism pathway
Organism: Shewanella sp. WE21 (Prokaryotes > Bacteria > other Gammaproteobacteria > Shewanella)
Derived from the reference map by orthology, which does not show that the pathway is active here.

## Reaction sequence 1
Step 1: GTP => 2,5-Diamino-6-(5-phospho-D-ribosylamino)pyrimidin-4(3H)-one. GTP + 4 H2O <=> Formate + 2,5-Diamino-6-(5-phospho-D-ribosylamino)pyrimidin-4(3H)-one + 2 Orthophosphate (R00425, EC 3.5.4.25). Catalysed by GTP cyclohydrolase II: ribA (CKQ84_23135); 3,4-dihydroxy 2-butanone 4-phosphate synthase / GTP cyclohydrolase II: ribB (CKQ84_14020).
Step 2: 2,5-Diamino-6-(5-phospho-D-ribosylamino)pyrimidin-4(3H)-one => 5-Amino-6-(5'-phosphoribosylamino)uracil. 2,5-Diamino-6-(5-phospho-D-ribosylamino)pyrimidin-4(3H)-one + H2O <=> 5-Amino-6-(5'-phosphoribosylamino)uracil + Ammonia (R03459, EC 3.5.4.26). Catalysed by diaminohydroxyphosphoribosylaminopyrimidine deaminase / 5-amino-6-(5-phosphoribosylamino)uracil reductase: ribD (CKQ84_14010).
Step 3: 5-Amino-6-(5'-phosphoribosylamino)uracil => 5-Amino-6-(5'-phospho-D-ribitylamino)uracil. 5-Amino-6-(5'-phospho-D-ribitylamino)uracil + NADP+ <=> 5-Amino-6-(5'-phosphoribosylamino)uracil + NADPH + H+ (R03458, EC 1.1.1.193). Catalysed by diaminohydroxyphosphoribosylaminopyrimidine deaminase / 5-amino-6-(5-phosphoribosylamino)uracil reductase: ribD.
Step 4: 5-Amino-6-(5'-phospho-D-ribitylamino)uracil => 5-Amino-6-(1-D-ribitylamino)uracil. 5-Amino-6-(5'-phospho-D-ribitylamino)uracil + H2O <=> 5-Amino-6-(1-D-ribitylamino)uracil + Orthophosphate (R07280, EC 3.1.3.104). Catalysed by FMN hydrolase / 5-amino-6-(5-phospho-D-ribitylamino)uracil phosphatase: CKQ84_05540.
Step 5: New starting compound: D-Ribulose 5-phosphate => L-3,4-Dihydroxybutan-2-one 4-phosphate. D-Ribulose 5-phosphate <=> L-3,4-Dihydroxybutan-2-one 4-phosphate + Formate (R07281, EC 4.1.99.12). Catalysed by 3,4-dihydroxy 2-butanone 4-phosphate synthase: ribB (CKQ84_08895); 3,4-dihydroxy 2-butanone 4-phosphate synthase / GTP cyclohydrolase II: ribB.
Step 6: 5-Amino-6-(1-D-ribitylamino)uracil + L-3,4-Dihydroxybutan-2-one 4-phosphate => 6,7-Dimethyl-8-(D-ribityl)lumazine. 5-Amino-6-(1-D-ribitylamino)uracil + L-3,4-Dihydroxybutan-2-one 4-phosphate <=> 6,7-Dimethyl-8-(D-ribityl)lumazine + 2 H2O + Orthophosphate (R04457, EC 2.5.1.78). Catalysed by 6,7-dimethyl-8-ribityllumazine synthase: CKQ84_14025.
Step 7: 6,7-Dimethyl-8-(D-ribityl)lumazine => Riboflavin. 2 6,7-Dimethyl-8-(D-ribityl)lumazine <=> Riboflavin + 5-Amino-6-(1-D-ribitylamino)uracil (R00066, EC 2.5.1.9). Catalysed by riboflavin synthase: CKQ84_14015, CKQ84_19960.
Step 8: Riboflavin => FMN. ATP + Riboflavin <=> ADP + FMN (R00549, EC 2.7.1.26). Catalysed by riboflavin kinase / FMN adenylyltransferase: ribF (CKQ84_02170).
Step 9: FMN => FAD. ATP + FMN <=> Diphosphate + FAD (R00161, EC 2.7.7.2). Catalysed by riboflavin kinase / FMN adenylyltransferase: ribF.

## Further reactions
* FMN => Riboflavin. FMN + H2O <=> Riboflavin + Orthophosphate (R00548, EC 3.1.3.102). Catalysed by FMN hydrolase / 5-amino-6-(5-phospho-D-ribitylamino)uracil phosphatase: CKQ84_05540.
* Riboflavin => Reduced riboflavin. Reduced riboflavin + NADP+ <=> Riboflavin + NADPH + H+ (R05707, EC 1.5.1.41). Catalysed by NAD(P)H-flavin reductase: CKQ84_04980.
* FMN => Reduced FMN. Reduced FMN + NAD+ <=> FMN + NADH + H+ (R05705, EC 1.5.1.41). Catalysed by NAD(P)H-flavin reductase: CKQ84_04980.
* Dimethylallyl phosphate + Reduced FMN => Prenylated FMNH2. Dimethylallyl phosphate + Reduced FMN <=> Prenylated FMNH2 + Orthophosphate (R11225, EC 2.5.1.129). Catalysed by flavin prenyltransferase: CKQ84_03610.
* Riboflavin => Reduced riboflavin. Reduced riboflavin + NAD+ <=> Riboflavin + NADH + H+ (R09750, EC 1.5.1.41). Catalysed by NAD(P)H-flavin reductase: CKQ84_04980.
* Dimethylallyl diphosphate => Dimethylallyl phosphate. Dimethylallyl diphosphate + H2O <=> Dimethylallyl phosphate + Orthophosphate (R12896, EC 3.6.1.-). Catalysed by ADP-ribose diphosphatase: CKQ84_12045; phosphatase NudJ: CKQ84_21240.

## Compounds on the reference map, across all species
FAD; GTP; FMN; D-Ribulose 5-phosphate; Dimethylallyl diphosphate; Riboflavin; Ribitol; Reduced riboflavin; 5-Amino-6-(5'-phosphoribosylamino)uracil; 2,5-Diamino-6-(5-phospho-D-ribosylamino)pyrimidin-4(3H)-one; FADH2; Prenol; Lumichrome; Reduced FMN; Dimethylbenzimidazole; 6,7-Dimethyl-8-(D-ribityl)lumazine; 5-Amino-6-(5'-phospho-D-ribitylamino)uracil; 5-Amino-6-(1-D-ribitylamino)uracil; 7-Hydroxy-6-methyl-8-ribityllumazine; L-3,4-Dihydroxybutan-2-one 4-phosphate; 2-Amino-5-formylamino-6-(5-phospho-D-ribosylamino)pyrimidin-4(3H)-one; 2,5-Diamino-6-(5-phospho-D-ribitylamino)pyrimidin-4(3H)-one; Dimethylallyl phosphate; Prenylated FMNH2

This pathway is Riboflavin metabolism - Shewanella sp. WE21.
KEGG pathway shew00740
Class: Metabolism > Metabolism of cofactors and vitamins

## Modules complete in this genome
* Riboflavin biosynthesis, plants and bacteria, GTP => riboflavin/FMN/FAD (M00125)

## Related pathways
* Pentose phosphate pathway; Pentose and glucuronate interconversions; Purine metabolism; Porphyrin metabolism; Terpenoid backbone biosynthesis
